A KEGG organism pathway
Organism: Cupriavidus sp. ISTL7 (Prokaryotes > Bacteria > Betaproteobacteria > Cupriavidus)
Projected from a reference pathway through KEGG orthologs, so not all of it need apply to this organism.
Only part of this genome's gene assignments is listed here.

Reactions
Geranylgeranyl diphosphate => Prephytoene diphosphate. 2 Geranylgeranyl diphosphate <=> Diphosphate + Prephytoene diphosphate (R02065, EC 2.5.1.32). Catalysed by 15-cis-phytoene synthase: hpnD (IC580_08070).
Prephytoene diphosphate => 15-cis-Phytoene. Prephytoene diphosphate <=> Diphosphate + 15-cis-Phytoene (R04218, EC 2.5.1.32). Catalysed by 15-cis-phytoene synthase: hpnD.
Prephytoene diphosphate => 15-cis-Phytoene. Prephytoene diphosphate <=> all-trans-Phytoene + Diphosphate (R07270, EC 2.5.1.32). Catalysed by 15-cis-phytoene synthase: hpnD.

Name of this pathway: Carotenoid biosynthesis - Cupriavidus sp. ISTL7
KEGG pathway cupr00906
Class: Metabolism > Metabolism of terpenoids and polyketides
